One subsystem of AGORA2 Streptococcus pneumoniae GA49542, a genome-scale metabolic model of Streptococcus pneumoniae GA49542, version 2.01: 3 reactions and 5 genes.

- NAD+ + Prephenate => 3-(4-hydroxyphenyl)pyruvate + CO2 + NADH in the cytosol. prephenate dehydrogenase (EC 1.3.1.12), encoded by 760855.3.1292_15.peg. MetaNetX MNXR4402.
- 2-Oxoglutarate + L-tyrosine <=> 3-(4-hydroxyphenyl)pyruvate + L-glutamate in the cytosol. Tyrosine Transaminase (EC 2.6.1.1, 2.6.1.5, 2.6.1.57, 2.6.1.9), encoded by 760855.3.1018_20.peg or 760855.3.1460_21.peg or 760855.3.23_18.peg. KEGG R00734; MetaNetX MNXR105000.
- NADP+ + Prephenate => 3-(4-hydroxyphenyl)pyruvate + CO2 + NADPH in the cytosol. PrephenateNADP+ oxidoreductase(decarboxylating) (EC 1.3.1.13), encoded by CN72_RS09490. MetaNetX MNXR4403.

Subsystem: Tyrosine metabolism